471876.6 (emmamglass/PATHGENN): Xylene degradation
Organism: Streptococcus pyogenes NZ131
3 reactions and 3 genes.
The model file names no subsystems; reactions are grouped by the subsystem or pathway that their identifiers have in BiGG, VMH, KEGG or MetaCyc, so a group may be only a fragment of its pathway.
Identifiers like spy:SPy_1139 are KEGG genes, often of other species, which seem to stand in for this genome's matching genes.

- 2-Hydroxy-5-methyl-cis,cis-muconate ⇌ 2-Oxo-5-methyl-cis-muconate in the cytosol. 2-Hydroxy-5-Methyl-Cis,Cis-Muconate 2-Oxo-5-Methyl-Cis-Muconate Isomerase (EC 5.3.2.-), encoded by spy:SPy_1139.
- 4-Methylcatechol + O2 → 2-Hydroxy-5-methyl-cis,cis-muconic semialdehyde + H+ in the cytosol. 4-Methylcatechol:oxygen 2,3-oxidoreductase(decyclizing) (EC 1.13.11.2), encoded by too:C7K38_03785 or soz:Spy49_1740.
- 3-Methylcatechol + O2 → 2-Hydroxy-6-oxo-hept-2,4-dienoate + H+ in the cytosol. 3-Methylcatechol:oxygen 2,3-oxidoreductase(decyclizing) (EC 1.13.11.2), encoded by too:C7K38_03785 or soz:Spy49_1740.

Genes: spy:SPy_1139, too:C7K38_03785, soz:Spy49_1740